# Cardiolipin Biosynthesis CL(12:0/14:0/16:1(11Z)/28:1(11Z)) (SMP0005432, PW006230)

Organism: Saccharomyces cerevisiae
Category: Metabolic

## Summary
The biosynthesis of cardiolipin (CL) begins in the endoplasmic reticulum. Glycerone phosphate interacts with an NADPH resulting in the release of NADP and glycerol 3-phosphate. Glycerol 3-phosphate reacts with glycerol-3-phosphate O-acyltransferase resulting in the release of 1-acyl-sn-glycerol 3-phosphate (lysophosphatidic acid or LysoPA). The resulting compound reacts with an acyl-CoA via lysophosphatidate acyltransferase, resulting in the release of a phosphatidic acid (PA or 1,2-diacyl-sn-glycerol 3-phosphate). Phosphatidic acid is transported to the mitochondrial outer membrane. Once in, it gets transported into the mitochondrial inner membrane. The phosphatidic acid reacts with cytidine triphosphate through a phosphatidate cytidyltransferase resulting in the release of a CDP-diacylglycerol (CDP-DG). The resulting compound reacts with a glycerol 3-phosphate through a CDP-diacylglycerol-glycerol-3-phosphate 3-phosphatidyltransferase resulting in the release of cytidine monophosphate and phosphatidylglycerophosphate (PGP). PGP reacts with phosphatidylglycerophosphatase GEP4 resulting in the release of phosphatidylglycerol (PG). PG reacts with a CDP-DG through a cardiolipin synthase resulting in the release of CL and cytidine monophosphate. Cardiolipin remodelling begins with the removal of an acyl chain to form 1-monolysocardiolipin (1-MLCL) via the lipase Cld1p. This is followed by the enzyme Taz1p transferring an acyl chain from a phospholipid (e.g. phosphatidylcholine) to reform cardiolipin.

## Steps
1. Hydrogen Ion + Glycerone phosphate + NADPH => NADP + Glycerol 3-phosphate
2. (2E)-Hexadecenoyl-CoA + Glycerol 3-phosphate => Coenzyme A + 1-palmitoylglycerol 3-phosphate; catalysed by Glycerol-3-phosphate O-acyltransferase (GPT2, SCT1)
3. Palmityl-CoA + 1-palmitoylglycerol 3-phosphate => Coenzyme A + PA(12:0/14:0); catalysed by oleoyl-CoA: lysophosphatidate acyltransferase (LOA1, ALE1, TGL4, SLC1, TGL5)
4. Transport: PA(12:0/14:0) [Mitochondrial Outer Membrane] => PA(12:0/14:0) [Inner Membrane]; transporter: Ups1/Mdm35p heterodimer (UPS1, MDM35)
5. Transport: PA(12:0/14:0) [Endoplasmic Reticulum] => PA(12:0/14:0) [Mitochondrial Outer Membrane]; transporter: ERMES COMPLEX (MMM1, MDM12, MDM10, MDM34)
6. Cytidine triphosphate + Hydrogen Ion + PA(12:0/14:0) => CDP-DG(12:0/14:0) + Pyrophosphate; catalysed by Phosphatidate cytidylyltransferase (CDS1, TAM41); EC 2.7.7.41
7. CDP-DG(12:0/14:0) + Glycerol 3-phosphate => Cytidine monophosphate + PGP(16:0/16:0) + Hydrogen Ion; catalysed by CDP-diacylglycerol--glycerol-3-phosphate 3-phosphatidyltransferase (PGS1); EC 2.7.8.5
8. Water + PGP(16:0/16:0) => PG(16:0/16:0) + Phosphate; catalysed by Phosphatidylglycerophosphatase GEP4, mitochondrial (GEP4); EC 3.1.3.27
9. PG(16:0/16:0) + CDP-DG(16:1(11Z)/28:1(11Z)) => Cytidine monophosphate + Hydrogen Ion + CL(12:0/14:0/16:1(11Z)/28:1(11Z)); catalysed by Cardiolipin synthase (CMP-forming) (CRD1); EC 2.7.8.41
10. CL(12:0/14:0/16:1(11Z)/28:1(11Z)) => CL(12:0/14:0/16:1(11Z)/28:1(11Z)) (the change is not specified)
11. CL(12:0/14:0/16:1(11Z)/28:1(11Z)) => 1-MLCL(0:0/16:0/16:0/16:0); catalysed by lipase Cldp1 (CENPK1137D_3078)
12. 1-MLCL(0:0/16:0/16:0/16:0) => 2-MLCL(16:0/16:0/16:0/0:0)
13. 2-MLCL(16:0/16:0/16:0/0:0) => 2-MLCL(16:0/16:0/16:0/0:0) (the change is not specified)
14. 2-MLCL(16:0/16:0/16:0/0:0) => CL(12:0/14:0/16:1(11Z)/28:1(11Z)); catalysed by transacylase Taz1p (CENPK1137D_1833)

## Proteins
Glycerol-3-phosphate O-acyltransferase 2 (GPT2, P36148); Glycerol-3-phosphate O-acyltransferase 1 (SCT1, P32784); acyl-CoA:lyso-phospholipid acyltransferase (ALE1, Q08548); Probable 1-acyl-sn-glycerol-3-phosphate acyltransferase (SLC1, P33333); Lipase 4 (TGL4, P36165); Lysophosphatidic acid:oleoyl-CoA acyltransferase 1 (LOA1, Q06508); Lipase 5 (TGL5, Q12043); CDP-diacylglycerol--glycerol-3-phosphate 3-phosphatidyltransferase (PGS1, P25578); Phosphatidate cytidylyltransferase, mitochondrial (TAM41, P53230); Phosphatidylglycerophosphatase GEP4, mitochondrial (GEP4, P38812); Protein UPS1, mitochondrial (UPS1, Q05776); Mitochondrial distribution and morphology protein 34 (MDM34, P53083); Phosphatidate cytidylyltransferase (CDS1, P38221); Mitochondrial distribution and morphology protein 35 (MDM35, O60200); Maintenance of mitochondrial morphology protein 1 (MMM1, P41800); Mitochondrial distribution and morphology protein 10 (MDM10, P18409); Mitochondrial distribution and morphology protein 12 (MDM12, Q92328); Cardiolipin synthase (CMP-forming) (CRD1, Q07560); lipase Cldp1 (CENPK1137D_3078, N1P9W4); transacylase Taz1p (CENPK1137D_1833, N1NWI7)

## Metabolites
(2E)-Hexadecenoyl-CoA; 1-MLCL(0:0/16:0/16:0/16:0); 1-palmitoylglycerol 3-phosphate; 2-MLCL(16:0/16:0/16:0/0:0); CDP-DG(12:0/14:0); CDP-DG(16:1(11Z)/28:1(11Z)); CL(12:0/14:0/16:1(11Z)/28:1(11Z)); Coenzyme A; Cytidine monophosphate; Cytidine triphosphate; Glycerol 3-phosphate; Glycerone phosphate; Hydrogen Ion; NADP; NADPH; PA(12:0/14:0); PG(16:0/16:0); PGP(16:0/16:0); Palmityl-CoA; Phosphate; Pyrophosphate; Water